Transport, extracellular in Bacillus jeddahensis JCE
Subsystem of EMBL GEMs Bacillus jeddahensis JCE, a genome-scale metabolic model of Bacillus jeddahensis JCE. It holds 35 reactions and 32 genes.
The model file names no subsystems; reactions are grouped by the subsystem or pathway that their identifiers have in BiGG, VMH, KEGG or MetaCyc, so a group may be only a fragment of its pathway.

1. 4 aminobutyrate reversible transport in via proton symport
   4-Aminobutanoate [extracellular space] + H+ [extracellular space] ⇌ 4-Aminobutanoate [cytosol] + H+ [cytosol]
   Genes: WP_040207585.1

2. Acetaldehyde reversible transport
   Acetaldehyde [extracellular space] ⇌ Acetaldehyde [cytosol]
   Genes: none (spontaneous)

3. N-acetylneuraminate proton symport
   N-Acetylneuraminate [extracellular space] + H+ [extracellular space] → N-Acetylneuraminate [cytosol] + H+ [cytosol]
   Genes: WP_040209147.1 or WP_042373927.1

4. L alanine reversible transport via proton symport
   L-Alanine [extracellular space] + H+ [extracellular space] ⇌ L-Alanine [cytosol] + H+ [cytosol]
   Genes: WP_040205237.1 or WP_040207585.1 or WP_040209619.1

5. D arabinose reversible transport
   D Arabinose [extracellular space] ⇌ D Arabinose [cytosol]

6. L arganine reversible transport via proton symport
   L-Arginine [extracellular space] + H+ [extracellular space] → L-Arginine [cytosol] + H+ [cytosol]
   Genes: WP_040204064.1 or WP_040206158.1 or WP_040207585.1

7. Benzoate transport (diffusion)
   Benzoate [extracellular space] ⇌ Benzoate [cytosol]
   Genes: none (spontaneous)

8. Lysine/Cadaverine antiporter
   1,5-Diaminopentane [cytosol] + H+ [extracellular space] + L-Lysine [extracellular space] → H+ [cytosol] + L-Lysine [cytosol] + 1,5-Diaminopentane [extracellular space]

9. Choline transport via proton symport
   Choline [extracellular space] + H+ [extracellular space] ⇌ Choline [cytosol] + H+ [cytosol]

10. CO2 transporter via diffusion
   CO2 [extracellular space] ⇌ CO2 [cytosol]
   Genes: none (spontaneous)

11. Deoxycytidine transport in via proton symport
   Deoxycytidine [extracellular space] + H+ [extracellular space] → Deoxycytidine [cytosol] + H+ [cytosol]
   Genes: WP_040205672.1 or WP_040205805.1

12. Deoxyribose transport via ABC system
   ATP [cytosol] + H2O [cytosol] + Deoxyribose [extracellular space] → ADP [cytosol] + H+ [cytosol] + Phosphate [cytosol] + Deoxyribose [cytosol]
   Genes: WP_040207349.1 and WP_040208939.1 and WP_042374146.1 and WP_042374148.1

13. Ethanolamine transport via diffusion  extracellular
   Ethanolamine [extracellular space] ⇌ Ethanolamine [cytosol]
   Genes: WP_040203482.1

14. Glycine reversible transport via proton symport
   Glycine [extracellular space] + H+ [extracellular space] ⇌ Glycine [cytosol] + H+ [cytosol]
   Genes: WP_040207585.1

15. Guanine reversible transport via proton symport
   Guanine [extracellular space] + H+ [extracellular space] → Guanine [cytosol] + H+ [cytosol]
   Genes: WP_040203148.1 or WP_040205517.1

16. H2O transport via diffusion
   H2O [extracellular space] ⇌ H2O [cytosol]
   Genes: none (spontaneous)

17. H2St
   Hydrogen sulfide [extracellular space] ⇌ Hydrogen sulfide [cytosol]
   Genes: none (spontaneous)

18. Hypoxanthine reversible transport via proton symport
   H+ [extracellular space] + Hypoxanthine [extracellular space] → H+ [cytosol] + Hypoxanthine [cytosol]
   Genes: WP_040203148.1 or WP_040205517.1

19. Potassium reversible transport  via proton symport
   H+ [extracellular space] + Potassium [extracellular space] → H+ [cytosol] + Potassium [cytosol]
   Genes: WP_040203391.1 or (WP_040203391.1 and WP_040203624.1) or (WP_040204725.1 and WP_040208585.1)

20. Lactose transport via proton symport
   H+ [extracellular space] + Lactose [extracellular space] ⇌ H+ [cytosol] + Lactose [cytosol]

21. L lysine reversible transport via proton symport
   H+ [extracellular space] + L-Lysine [extracellular space] → H+ [cytosol] + L-Lysine [cytosol]
   Genes: WP_040208733.1

22. Maltotetraose transport via ABC system, EC 3.6.3
   ATP [cytosol] + H2O [cytosol] + Maltotetraose [extracellular space] → ADP [cytosol] + H+ [cytosol] + Maltotetraose [cytosol] + Phosphate [cytosol]

23. Melibiose transport in via symport
   H+ [extracellular space] + Melibiose [extracellular space] → H+ [cytosol] + Melibiose [cytosol]

24. Sodium proton antiporter  HNA is 11
   Sodium [cytosol] + H+ [extracellular space] → H+ [cytosol] + Sodium [extracellular space]
   Genes: WP_040204558.1 or WP_040205802.1

25. Ammonia reversible transport
   Ammonium [extracellular space] ⇌ Ammonium [cytosol]
   Genes: WP_040206113.1 (can also be spontaneous)

26. O2 transport  diffusion
   O2 [extracellular space] ⇌ O2 [cytosol]
   Genes: none (spontaneous)

27. Phosphate reversible transport via symport
   H+ [extracellular space] + Phosphate [extracellular space] ⇌ H+ [cytosol] + Phosphate [cytosol]
   Genes: WP_040204352.1

28. Pantothenate reversible transport via proton symport
   H+ [extracellular space] + (R)-Pantothenate [extracellular space] ⇌ H+ [cytosol] + (R)-Pantothenate [cytosol]
   Genes: WP_040203747.1

29. Pantothenate sodium symporter
   Sodium [extracellular space] + (R)-Pantothenate [extracellular space] ⇌ Sodium [cytosol] + (R)-Pantothenate [cytosol]
   Genes: WP_040204170.1

30. L proline reversible transport via proton symport
   H+ [extracellular space] + L-Proline [extracellular space] ⇌ H+ [cytosol] + L-Proline [cytosol]
   Genes: WP_040204366.1 or WP_040205368.1 or WP_040207487.1 or WP_042373927.1

31. L-serine via sodium symport
   Sodium [extracellular space] + L-Serine [extracellular space] → Sodium [cytosol] + L-Serine [cytosol]
   Genes: WP_040209037.1

32. Spermidine transport out via proton antiport
   Spermidine [cytosol] + H+ [extracellular space] → H+ [cytosol] + Spermidine [extracellular space]
   Genes: WP_040207372.1

33. Thiamine transport in via proton symport
   H+ [extracellular space] + Thiamin [extracellular space] → H+ [cytosol] + Thiamin [cytosol]

34. L-threonine  via sodium symport
   Sodium [extracellular space] + L-Threonine [extracellular space] → Sodium [cytosol] + L-Threonine [cytosol]
   Genes: WP_040209037.1

35. Uridine transport in via proton symport
   H+ [extracellular space] + Uridine [extracellular space] → H+ [cytosol] + Uridine [cytosol]
   Genes: WP_040205672.1 or WP_040205805.1

Genes: WP_040207585.1, WP_040209147.1, WP_042373927.1, WP_040205237.1, WP_040209619.1, WP_040204064.1, WP_040206158.1, WP_040205672.1, WP_040205805.1, WP_040207349.1, WP_040208939.1, WP_042374146.1, WP_042374148.1, WP_040203482.1, WP_040203148.1, WP_040205517.1, WP_040203391.1, WP_040203624.1, WP_040204725.1, WP_040208585.1, WP_040208733.1, WP_040204558.1, WP_040205802.1, WP_040206113.1, WP_040204352.1, WP_040203747.1, WP_040204170.1, WP_040204366.1, WP_040205368.1, WP_040207487.1, WP_040209037.1, WP_040207372.1